A KEGG organism pathway
Organism: Shigella flexneri 2457T (serotype 2a) (Prokaryotes > Bacteria > Enterobacteria > Shigella)
The steps and any description are KEGG's general ones. This genome's genes are matched to them by orthology.

Reactions
2,5-Dichloro-carboxymethylenebut-2-en-4-olide => 2,5-Dichloro-4-oxohex-2-enedioate. 2,5-Dichloro-carboxymethylenebut-2-en-4-olide + H2O <=> 2,5-Dichloro-4-oxohex-2-enedioate (R06835, EC 3.1.1.45). Catalysed by carboxymethylenebutenolidase: S3247.
cis-2-Chloro-4-carboxymethylenebut-2-en-1,4-olide => 2-Chloromaleylacetate. cis-2-Chloro-4-carboxymethylenebut-2-en-1,4-olide + H2O <=> 2-Chloromaleylacetate (R05511, EC 3.1.1.45). Catalysed by carboxymethylenebutenolidase: S3247.
trans-4-Carboxymethylenebut-2-en-4-olide => 2-Maleylacetate. trans-4-Carboxymethylenebut-2-en-4-olide + H2O <=> 2-Maleylacetate (R06838, EC 3.1.1.45). Catalysed by carboxymethylenebutenolidase: S3247.
cis-4-Carboxymethylenebut-2-en-4-olide => 2-Maleylacetate. cis-4-Carboxymethylenebut-2-en-4-olide + H2O <=> 2-Maleylacetate (R03893, EC 3.1.1.45). Catalysed by carboxymethylenebutenolidase: S3247.
Protoanemonin => cis-Acetylacrylate. Protoanemonin + H2O <=> cis-Acetylacrylate (R05510, EC 3.1.1.45). Catalysed by carboxymethylenebutenolidase: S3247.
2,3,5-Trichlorodienelactone => 2,3,5-Trichloromaleylacetate. 2,3,5-Trichlorodienelactone + H2O <=> 2,3,5-Trichloromaleylacetate (R09136, EC 3.1.1.45). Catalysed by carboxymethylenebutenolidase: S3247.

The pathway described above: Chlorocyclohexane and chlorobenzene degradation - Shigella flexneri 2457T (serotype 2a)
KEGG pathway sfx00361
Class: Metabolism > Xenobiotics biodegradation and metabolism
